KBase model GCF_001586215.1: Ubiquinone and other terpenoid-quinone biosynthesis
Organism: Corynebacterium simulans
15 reactions and 8 genes.
The model file names no subsystems; reactions are grouped by the subsystem or pathway that their identifiers have in BiGG, VMH, KEGG or MetaCyc, so a group may be only a fragment of its pathway.

1. L-Tyrosine:2-oxoglutarate aminotransferase (rxn00527_c0), EC 2.6.1.1, 2.6.1.5, 2.6.1.57
   2-Oxoglutarate + L-Tyrosine ⇌ L-Glutamate + p-hydroxyphenylpyruvate  (cytosol)
   Genes: WM42_RS03450 and WM42_RS11285 and WM42_RS05965

2. Chorismate hydroxymutase (rxn01258_c0), EC 5.4.4.2, 5.4.99.6
   Chorismate ⇌ Isochorismate  (cytosol)
   Genes: WM42_RS01020

3. 2-succinyl-5-enolpyruvyl-6-hydroxy-3-cyclohexene-1-carboxylate synthase (rxn11702_c0), EC 2.2.1.9
   2-Oxoglutarate + H+ + Isochorismate → CO2 + 2-Succinyl-5-enolpyruvyl-6-hydroxy-3-cyclohexene-1-carboxylate  (cytosol)
   Genes: WM42_RS04865

4. 2-succinyl-6-hydroxy-2,4-cyclohexadiene-1-carboxylate synthase (rxn11703_c0), EC 4.2.99.20
   2-Succinyl-5-enolpyruvyl-6-hydroxy-3-cyclohexene-1-carboxylate → Pyruvate + SHCHC  (cytosol)

5. (1R,6R)-6-hydroxy-2-succinylcyclohexa-2,4-diene-1-carboxylate hydrolyase (2-succinylbenzoate-forming) (rxn02832_c0), EC 4.2.1.113
   SHCHC → H2O + Succinylbenzoate  (cytosol)
   Genes: WM42_RS04880

6. O-Succinylbenzoate:CoA ligase (AMP-forming) (rxn02831_c0), EC 6.2.1.26
   ATP + CoA + Succinylbenzoate → PPi + AMP + H+ + Succinylbenzoyl-CoA  (cytosol)
   Genes: WM42_RS04920

7. O-Succinylbenzoyl-CoA 1,4-dihydroxy-2-naphthoate-lyase (rxn02898_c0), EC 4.1.3.36
   Succinylbenzoyl-CoA → CoA + 1-4-Dihydroxy-2-naphthoate  (cytosol)
   Genes: WM42_RS04890

8. 4-(2-carboxyphenyl)-4-oxobutanoyl-CoA dehydratase (cyclizing) (rxn05024_c0), EC 4.1.3.36
   H+ + Succinylbenzoyl-CoA → H2O + 1,4-Dihydroxy-2-naphthoyl-CoA  (cytosol)
   Genes: WM42_RS04890

9. S-adenosyl-L-methionine:3-(all-trans-octaprenyl)benzene-1,2-diol 2-O-methyltransferase (rxn03395_c0), EC 2.1.1.222
   S-Adenosyl-L-methionine + 2-Octaprenyl-6-hydroxyphenol → S-Adenosyl-homocysteine + H+ + 2-Octaprenyl-6-methoxyphenol  (cytosol)

10. chorismate pyruvate-lyase (4-hydroxybenzoate-forming) (rxn00966_c0), EC 4.1.3.40
   Chorismate → Pyruvate + 4-Hydroxybenzoate  (cytosol)

11. all-trans-octaprenyl-diphosphate:4-hydroxybenzoate 3-octaprenyltransferase (rxn03893_c0), EC 2.5.1.-, 2.5.1.39
   4-Hydroxybenzoate + Farnesylfarnesylgeraniol → PPi + H+ + 3-Octaprenyl-4-hydroxybenzoate  (cytosol)

12. 3-octaprenyl-4-hydroxybenzoate carboxy-lyase (rxn03393_c0), EC 4.1.1.-
   H+ + 3-Octaprenyl-4-hydroxybenzoate → CO2 + 2-Octaprenylphenol  (cytosol)

13. rxn03397_c0, EC 2.1.1.201
   S-Adenosyl-L-methionine + 2-Octaprenyl-6-methoxy-1,4-benzoquinone → S-Adenosyl-homocysteine + H+ + 2-Octaprenyl-3-methyl-6-methoxy-1,4-benzoquinone  (cytosol)

14. 2-Octaprenyl-3-methyl-6-methoxy-1,4-benzoquinone ,NADPH2:oxygen oxidoreductase (rxn04139_c0), EC 1.14.13.-
   NADPH + O2 + H+ + 2-Octaprenyl-3-methyl-6-methoxy-1,4-benzoquinone → H2O + NADP + 2-Octaprenyl-3-methyl-5-hydroxy-6-methoxy-1,4-benzoquinone  (cytosol)

15. 3-demethylubiquinone-9 3-o-methyltransferase (rxn11946_c0), EC 2.1.1.64
   S-Adenosyl-L-methionine + 2-Octaprenyl-3-methyl-5-hydroxy-6-methoxy-1,4-benzoquinone → S-Adenosyl-homocysteine + H+ + Ubiquinone-8  (cytosol)

Genes: WM42_RS04890, WM42_RS03450, WM42_RS11285, WM42_RS05965, WM42_RS04865, WM42_RS04920, WM42_RS01020, WM42_RS04880